One carbon pool by folate in Prosthecochloris aestuarii (strain DSM 271 / SK 413)
Subsystem of Path2Models BMID000000140547, a genome-scale metabolic model of Prosthecochloris aestuarii (strain DSM 271 / SK 413). It holds 22 reactions and 22 genes.
The model assigns no subsystems; reactions are grouped by the KEGG pathway of their KEGG reaction, so a group may be only a fragment of its pathway. Arrows are two-way because the pipeline did not curate directions.

1. 5,10-methylenetetrahydrofolate,NADPH:dUMP C-methyltransferase, EC 2.1.1.148
   H(+) + (6R)-5,10-methylenetetrahydrofolate + dUMP + NADPH ⇌ dTMP + NADP(+) + (6S)-5,6,7,8-tetrahydrofolate  (intracellular)
   Genes: Paes_1838 or MetaCyc_GHUT_1885_MONOMER
   KEGG R06613

2. 5,10-Methylenetetrahydrofolate:dUMP C-methyltransferase, EC 2.1.1.45
   (6R)-5,10-methylenetetrahydrofolate + dUMP ⇌ dTMP + dihydrofolate(2-)  (intracellular)
   KEGG R02101

3. 5,6,7,8-tetrahydrofolate:NADP+ oxidoreductase, EC 1.5.1.3
   H(+) + dihydrofolate(2-) + NADPH ⇌ NADP(+) + (6S)-5,6,7,8-tetrahydrofolate  (intracellular)
   Genes: MetaCyc_GHUT_441_MONOMER
   KEGG R00939

4. 5-methyltetrahydrofolate:NADP+ oxidoreductase, EC 1.5.1.20, 1.7.99.5
   H(+) + (6R)-5,10-methylenetetrahydrofolate + NADPH ⇌ 5-methyltetrahydrofolate(2-) + NADP(+)  (intracellular)
   Genes: Paes_1498
   KEGG R01224

5. 5-Methyltetrahydrofolate:L-homocysteine S-methyltransferase, EC 2.1.1.13, 2.1.1.14
   L-methionine zwitterion + (6S)-5,6,7,8-tetrahydrofolate ⇌ homocysteine zwitterion + 5-methyltetrahydrofolate(2-)  (intracellular)
   Genes: Paes_1894 or Paes_1272 or MetaCyc_GHUT_1942_MONOMER
   KEGG R00946

6. 5-methyltetrahydrofolate:NAD+ oxidoreductase, EC 1.5.1.20
   H(+) + NADH(2-) + (6R)-5,10-methylenetetrahydrofolate ⇌ 5-methyltetrahydrofolate(2-) + NAD(+)  (intracellular)
   Genes: Paes_1498 or MetaCyc_GHUT_1541_MONOMER
   KEGG R07168

7. 5-methyltetrahydrofolate:ferredoxin oxidoreductase, EC 1.5.7.1
   2 H(+) + 2 reduced ferredoxin + (6R)-5,10-methylenetetrahydrofolate ⇌ 2 oxidized ferredoxin + 5-methyltetrahydrofolate(2-)  (intracellular)
   Genes: Paes_1498
   KEGG R01217

8. Trimethylsulfonium:tetrahydrofolate N-methyltransferase, EC 2.1.1.19
   H(+) + 5-methyltetrahydrofolate(2-) + dimethyl sulfide ⇌ trimethylsulfonium + (6S)-5,6,7,8-tetrahydrofolate  (intracellular)
   KEGG R02573

9. 10-Formyltetrahydrofolate:5'-phosphoribosylglycinamide formyltransferase, EC 2.1.2.2
   H(+) + N(2)-formyl-N(1)-(5-phospho-D-ribosyl)glycinamide(2-) + (6S)-5,6,7,8-tetrahydrofolate ⇌ 10-formyltetrahydrofolate(2-) + N(1)-(5-phospho-D-ribosyl)glycinamide(1-)  (intracellular)
   Genes: Paes_1701 or Paes_2331 or Paes_1700 or MetaCyc_GHUT_1746_MONOMER
   KEGG R04325

10. 10-Formyltetrahydrofolate:5'-phosphoribosyl-5-amino-4-imidazolecarboxamide formyltransferase, EC 2.1.2.3
   10-formyltetrahydrofolate(2-) + 5-amino-1-(5-phospho-D-ribosyl)imidazole-4-carboxamide(2-) ⇌ 5-formamido-1-(5-phospho-D-ribosyl)imidazole-4-carboxamide(2-) + (6S)-5,6,7,8-tetrahydrofolate  (intracellular)
   Genes: Paes_1700 or Paes_1701 or Paes_2331 or MetaCyc_GHUT_1745_MONOMER
   KEGG R04560

11. 5,10-Methylenetetrahydrofolate:glycine hydroxymethyltransferase, EC 2.1.2.1
   (6R)-5,10-methylenetetrahydrofolate + H2O + glycine ⇌ L-serine + (6S)-5,6,7,8-tetrahydrofolate  (intracellular)
   Genes: Paes_0584 or Paes_1817 or MetaCyc_GHUT_601_MONOMER
   KEGG R00945

12. S-aminomethyldihydrolipoylprotein:(6S)-tetrahydrofolate aminomethyltransferase (ammonia-forming), EC 2.1.2.10
   NH4(+) + dihydrolipoylprotein + (6R)-5,10-methylenetetrahydrofolate ⇌ (6S)-5,6,7,8-tetrahydrofolate + S(8)-aminomethyldihydrolipoylprotein  (intracellular)
   Genes: Paes_1817 or Paes_0584
   KEGG R04125

13. 10-Formyltetrahydrofolate amidohydrolase, EC 3.5.1.10
   H2O + 10-formyltetrahydrofolate(2-) ⇌ H(+) + formate + (6S)-5,6,7,8-tetrahydrofolate  (intracellular)
   Genes: Paes_1668 or MetaCyc_GHUT_1713_MONOMER
   KEGG R00944

14. Formate:tetrahydrofolate ligase (ADP-forming), EC 3.5.4.9, 6.3.4.3
   ATP + formate + (6S)-5,6,7,8-tetrahydrofolate ⇌ 10-formyltetrahydrofolate(2-) + ADP + phosphate  (intracellular)
   Genes: Paes_1700 or Paes_1701 or Paes_2331 or MetaCyc_GHUT_1215_MONOMER
   KEGG R00943

15. 5,10-Methenyltetrahydrofolate 5-hydrolase (decyclizing), EC 3.5.4.9, 6.3.4.3
   H2O + (6R)-5,10-methenyltetrahydrofolate ⇌ H(+) + 10-formyltetrahydrofolate(2-)  (intracellular)
   Genes: Paes_1178 or MetaCyc_GHUT_1215_MONOMER
   KEGG R01655

16. 10-Formyltetrahydrofolate:L-methionyl-tRNA N-formyltransferase, EC 2.1.2.9
   (6S)-5,6,7,8-tetrahydrofolate + N-formylmethionyl-tRNA(fMet) ⇌ 10-formyltetrahydrofolate(2-) + Met-tRNA(Met)  (intracellular)
   Genes: Paes_1570
   KEGG R03940

17. R04326, EC 2.1.2.2
   H2O + N(1)-(5-phospho-D-ribosyl)glycinamide(1-) + (6R)-5,10-methenyltetrahydrofolate ⇌ 2 H(+) + N(2)-formyl-N(1)-(5-phospho-D-ribosyl)glycinamide(2-) + (6S)-5,6,7,8-tetrahydrofolate  (intracellular)
   Genes: Paes_1701 or Paes_2331
   KEGG R04326

18. 5,10-Methylenetetrahydrofolate:D-alanine 2-hydroxymethyltransferase, EC 2.1.2.7
   D-alanine zwitterion + (6R)-5,10-methylenetetrahydrofolate + H2O ⇌ 2-methylserine zwitterion + (6S)-5,6,7,8-tetrahydrofolate  (intracellular)
   Genes: Paes_0584 or Paes_1817
   KEGG R01225

19. 5,10-methylenetetrahydrofolate:NAD+ oxidoreductase, EC 1.5.1.15, 1.5.1.5
   (6R)-5,10-methylenetetrahydrofolate + NAD(+) ⇌ NADH(2-) + (6R)-5,10-methenyltetrahydrofolate  (intracellular)
   Genes: Paes_1178 or MetaCyc_GHUT_1215_MONOMER
   KEGG R01218

20. 5,10-methylenetetrahydrofolate:NADP+ oxidoreductase, EC 1.5.1.5
   (6R)-5,10-methylenetetrahydrofolate + NADP(+) ⇌ (6R)-5,10-methenyltetrahydrofolate + NADPH  (intracellular)
   Genes: Paes_1178 or MetaCyc_GHUT_1215_MONOMER
   KEGG R01220

21. 5-Formyltetrahydrofolate cyclo-ligase (ADP-forming), EC 6.3.3.2
   H(+) + ATP + 5-Formyltetrahydrofolate ⇌ H(+) + (6R)-5,10-methenyltetrahydrofolate + ADP + phosphate  (intracellular)
   Genes: Paes_1040
   KEGG R02301

22. S-Aminomethyldihydrolipoylprotein:(6S)-tetrahydrofolate aminomethyltransferase (ammonia-forming), EC 2.1.2.10
   H2O + (6R)-5,10-methenyltetrahydrofolate ⇌ H(+) + 5-Formyltetrahydrofolate  (intracellular)
   Genes: Paes_1817
   KEGG R02300